AGORA2 Escherichia coli 4 0967: Drug metabolism
Organism: Escherichia coli 4 0967
182 reactions and 2 genes.

1. 1-hydroxy S-ibuprofen beta-glucuronidase (1HIBUP_S_GLCAASE)
   1-hydroxy S-ibuprofen-glucuronide + H2O → 1-hydroxy S-ibuprofen + D-glucuronate + H+  (cytosol)
   Genes: 869687.5.3244_56.peg

2. 1-OH-midazolam-glucuronide beta-glucuronidase (1HMDGLUC_GLCAASE)
   1-OH-midazolam-glucuronide + H2O → 1-OH-midazolam + D-glucuronate  (cytosol)
   Genes: 869687.5.3244_56.peg

3. 2-hydroxy-atorvastatin-acyl-glucuronide beta-glucuronidase (2HATVACIDGLUC_GLCAASE)
   2-hydroxy-atorvastatin-acyl-glucuronide + H2O → 2-hydroxy-atorvastatin-acid / ortho-hydroxy-atorvastatin acid + D-glucuronate + H+  (cytosol)
   Genes: 869687.5.3244_56.peg

4. 2-hydroxy-atorvastatin-lactone-glucuronide beta-glucuronidase (2HATVLACGLUC_GLCAASE)
   2-hydroxy-atorvastatin-lactone-glucuronide + H2O → 2-hydroxy-atorvastatin-lactone / ortho-hydroxy-atorvastatin lactone + D-glucuronate  (cytosol)
   Genes: 869687.5.3244_56.peg

5. 2-hydroxy-S-ibuprofen beta-glucuronidase (2HIBUP_S_GLCAASE)
   2-hydroxy S-ibuprofen-glucuronide + H2O → 2-hydroxy-S-ibuprofen + D-glucuronate + H+  (cytosol)
   Genes: 869687.5.3244_56.peg

6. 2-Hydroxy Carbamazepine Glucuronide beta-glucuronidase (2OH_CBZ_GLC_GLCAASE)
   2-Hydroxy Carbamazepine Glucuronide + H2O → 2-Hydroxycarbamazepine + D-glucuronate  (cytosol)
   Genes: 869687.5.3244_56.peg

7. 2-Hydroxymetronidazole Glucuronide beta-glucuronidase (2OH_MTZ_GLC_GLCAASE)
   2-Hydroxymetronidazole Glucuronide + H2O → 2-Hydroxymetronidazole + D-glucuronate  (cytosol)
   Genes: 869687.5.3244_56.peg

8. 3-hydroxy S-ibuprofen beta-glucuronidase (3HIBUP_S_GLCAASE)
   3-hydroxy S-ibuprofen-glucuronide + H2O → 3-hydroxy S-ibuprofen + D-glucuronate + H+  (cytosol)
   Genes: 869687.5.3244_56.peg

9. 3-Hydroxy Carbamazepine Glucuronide beta-glucuronidase (3OH_CBZ_GLC_GLCAASE)
   3-Hydroxy Carbamazepine Glucuronide + H2O → 3-Hydroxycarbamazepine + D-glucuronate  (cytosol)
   Genes: 869687.5.3244_56.peg

10. 3-Hydroxydesloratadine Glucuronide beta-glucuronidase (3OH_DLOR_GLC_GLCAASE)
   3-Hydroxydesloratadine Glucuronide + H2O → 3-Hydroxydesloratadine + D-glucuronate  (cytosol)
   Genes: 869687.5.3244_56.peg

11. 3-Hydroxy N-Desethylamiodarone Glucuronide (3-Hydroxy_MDEA_Glc) (M15) beta-glucuronidase (3OH_MDEA_GLC_GLCAASE)
   3-Hydroxy N-Desethylamiodarone Glucuronide (3-Hydroxy_MDEA_Glc) (M15) + H2O → 3-Hydroxy N-Desethylamiodarone (3-Hydroxy_MDEA) (M8) + D-glucuronate  (cytosol)
   Genes: 869687.5.3244_56.peg

12. 3-Hydroxymorphinan O-Glucuronide beta-glucuronidase (3OH_MXN_GLC_GLCAASE)
   3-Hydroxymorphinan O-Glucuronide + H2O → 3-Hydroxymorphinan + D-glucuronate  (cytosol)
   Genes: 869687.5.3244_56.peg

13. 4-Dehydroxytempol 1-O-Glucuronide beta-glucuronidase (4DH_TPNO_1GLC_GLCAASE)
   4-Dehydroxytempol 1-O-Glucuronide + H2O → 4-Dehydroxytempol + D-glucuronate + H+  (cytosol)
   Genes: 869687.5.3244_56.peg

14. 4-OH-midazolam-glucuronide beta-glucuronidase (4HMDGLUC_GLCAASE)
   4-OH-midazolam-glucuronide + H2O → 4-OH-midazolam + D-glucuronate  (cytosol)
   Genes: 869687.5.3244_56.peg

15. 4-Hydroxydiclofenac Glucuronide beta-glucuronidase (4OH_DCF_GLC_GLCAASE)
   4-Hydroxydiclofenac Glucuronide + H2O → 4-Hydroxydiclofenac + D-glucuronate + H+  (cytosol)
   Genes: 869687.5.3244_56.peg

16. 4-Hydroxybenzyl Ketoprofen Glucuronide beta-glucuronidase (4OH_KP_GLC_GLCAASE)
   4-Hydroxybenzyl Ketoprofen Glucuronide + H2O → 4-Hydroxybenzyl Ketoprofen + D-glucuronate + H+  (cytosol)
   Genes: 869687.5.3244_56.peg

17. 4-Hydroxy Levamisole Glucuronide beta-glucuronidase (4OH_LEVOLE_GLC_GLCAASE)
   4-Hydroxy Levamisole Glucuronide + H2O → 4-Hydroxy Levamisole (M1) + D-glucuronate  (cytosol)
   Genes: 869687.5.3244_56.peg

18. 4-Hydroxymethamphetamine Glucuronide beta-glucuronidase (4OH_METH_GLC_GLCAASE)
   4-Hydroxymethamphetamine Glucuronide + H2O → 4-Hydroxymethamphetamine + D-glucuronate + H+  (cytosol)
   Genes: 869687.5.3244_56.peg

19. 4-Hydroxypropranolol Glucuronide beta-glucuronidase (4OH_PROPL_GLC_GLCAASE)
   4-Hydroxypropranolol Glucuronide + H2O → 4-Hydroxypropanolol + D-glucuronate  (cytosol)
   Genes: 869687.5.3244_56.peg

20. 4-Hydroxy Triazolam Glucuronide beta-glucuronidase (4OH_TRZ_GLC_GLCAASE)
   4-Hydroxy Triazolam Glucuronide + H2O → 4-Hydroxytriazolam + D-glucuronate  (cytosol)
   Genes: 869687.5.3244_56.peg

21. 4-Hydroxyvoriconazole Glucuronide beta-glucuronidase (4OH_VCZ_GLC_GLCAASE)
   4-Hydroxyvoriconazole Glucuronide + H2O → 4-Hydroxyvoriconazole + D-glucuronate + H+  (cytosol)
   Genes: 869687.5.3244_56.peg

22. 5-hydroxy-fluvastatin-glucuronide beta-glucuronidase (5OHFVSGLU_GLCAASE)
   5-hydroxy-fluvastatin-glucuronide + H2O → 5-hydroxy-fluvastatin + D-glucuronate  (cytosol)
   Genes: 869687.5.3244_56.peg

23. 5-Hydroxy-Sulfapyridine-O-Glucuronide beta-glucuronidase (5OH_SULFP_GLC_GLCAASE)
   5-Hydroxy-Sulfapyridine-O-Glucuronide + H2O → 5-Hydroxy-Sulfapyridine + D-glucuronate + H+  (cytosol)
   Genes: 869687.5.3244_56.peg

24. 6-beta-OH-gliclazide-glucuronide beta-glucuronidase (6BHGLZGLC_GLCAASE)
   6-beta-OH-gliclazide-glucuronide + H2O → 6-beta-OH-gliclazide + D-glucuronate  (cytosol)
   Genes: 869687.5.3244_56.peg

25. 6-hydroxy-fluvastatin-glucuronide beta-glucuronidase (6OHFVSGLU_GLCAASE)
   6-hydroxy-fluvastatin-glucuronide + H2O → 6-hydroxy-fluvastatin + D-glucuronate  (cytosol)
   Genes: 869687.5.3244_56.peg

26. 7-beta-OH-gliclazide beta-glucuronidase (7BHGLZ_GLCAASE)
   7-beta-OH-gliclazide-glucuronide + H2O → 7-beta-OH-gliclazide + D-glucuronate  (cytosol)
   Genes: 869687.5.3244_56.peg

27. 7-hydroxy-Efavirenz Glucuronide beta-glucuronidase (7OH_EFV_GLC_GLCAASE)
   7-hydroxy-Efavirenz Glucuronide + H2O → 7-hydroxy-Efavirenz + D-glucuronate + H+  (cytosol)
   Genes: 869687.5.3244_56.peg

28. 8 14-Dihydroxyefavirenz Glucuronide beta-glucuronidase (814DIOH_EFV_GLC_GLCAASE)
   8,14-Dihydroxyefavirenz Glucuronide + H2O → 8,14-Dihydroxyefavirenz + D-glucuronate + H+  (cytosol)
   Genes: 869687.5.3244_56.peg

29. 8-hydroxy-Efavirenz Glucuronide beta-glucuronidase (8OH_EFV_GLC_GLCAASE)
   8-hydroxy-Efavirenz Glucuronide + H2O → 8-hydroxy-Efavirenz + D-glucuronate + H+  (cytosol)
   Genes: 869687.5.3244_56.peg

30. Acetaminophen glucuronide beta-glucuronidase (ACMPGLU_GLCAASE)
   Acetaminophen glucuronide + H2O → acetaminophen/ paracetamol + D-glucuronate  (cytosol)
   Genes: 869687.5.3244_56.peg

31. Acetaminophen Glucuronide beta-glucuronidase (ACMP_GLC_GLCAASE)
   Acetaminophen Glucuronide + H2O → acetaminophen/ paracetamol + D-glucuronate  (cytosol)
   Genes: 869687.5.3244_56.peg

32. Acetyl 4-Aminobenzoylglycine Glucuronide beta-glucuronidase (AC_AMN_B_GLY_GLC_GLCAASE)
   Acetyl 4-Aminobenzoylglycine Glucuronide + H2O → Acetyl 4-Aminobenzoylglycine + D-glucuronate  (cytosol)
   Genes: 869687.5.3244_56.peg

33. Glycerone Phosphate Phosphohydrolase (Fostamatinib), periplasmatic (ALKP_R788epp)
   O2 [periplasm] + R788 (Fostamatinib) [periplasm] → CO2 [periplasm] + H+ [cytosol] + phosphate [cytosol] + R406 [periplasm]

34. 4-Hydroxyalprazolam Glucuronide beta-glucuronidase (ALPZ_4OH_GLC_GLCAASE)
   4-Hydroxyalprazolam Glucuronide + H2O → 4-Hydroxyalprazolam + D-glucuronate  (cytosol)
   Genes: 869687.5.3244_56.peg

35. Alpha-Hydroxyalprazolam Glucuronide beta-glucuronidase (ALPZ_AOH_GLC_GLCAASE)
   Alpha-Hydroxyalprazolam Glucuronide + H2O → Alpha-Hydroxyalprazolam + D-glucuronate  (cytosol)
   Genes: 869687.5.3244_56.peg

36. Desmethylalfentanil Glucuronide (AM14 Glucuronide) beta-glucuronidase (AM14_GLC_GLCAASE)
   Desmethylalfentanil Glucuronide (AM14 Glucuronide) + H2O → Desmethylalfentanil (AM14) + D-glucuronate + H+  (cytosol)
   Genes: 869687.5.3244_56.peg

37. AM1c-glucuronide (cyclosporine) beta-glucuronidase (AM1CGLC_GLCAASE)
   AM1c-glucuronide (cyclosporine) + H2O → AM1c (cyclosporine) + D-glucuronate  (cytosol)
   Genes: 869687.5.3244_56.peg

38. N-(4-Hydroxyphenyl)Propanamide Glucuronide (AM5 Glucuronide) beta-glucuronidase (AM5_GLC_GLCAASE)
   N-(4-Hydroxyphenyl)Propanamide Glucuronide (AM5 Glucuronide) + H2O → N-(4-Hydroxyphenyl)Propanamide (AM5) + D-glucuronate + H+  (cytosol)
   Genes: 869687.5.3244_56.peg

39. Desmethylnoralfentanil Glucuronide (AM6 Glucuronide) beta-glucuronidase (AM6_GLC_GLCAASE)
   Desmethylnoralfentanil Glucuronide (AM6 Glucuronide) + H2O → Desmethylnoralfentanil (AM6) + D-glucuronate + H+  (cytosol)
   Genes: 869687.5.3244_56.peg

40. Carboxylamiodarone Glucuronide (M19) beta-glucuronidase (AMIO_C_GLC_GLCAASE)
   Carboxylamiodarone Glucuronide (M19) + H2O → Carboxylamiodarone (M12) + D-glucuronate + H+  (cytosol)
   Genes: 869687.5.3244_56.peg

41. Amiodarone Glucuronide (M16) beta-glucuronidase (AMIO_GLC_GLCAASE)
   Amiodarone Glucuronide (M16) + H2O → Amiodarone + D-glucuronate + H+  (cytosol)
   Genes: 869687.5.3244_56.peg

42. Amantadine M6 Glucuronide beta-glucuronidase (AMNTD_M6_GLC_GLCAASE)
   Amantadine M6 Glucuronide + H2O → Oxidation Product Of M3 M6 + D-glucuronate  (cytosol)
   Genes: 869687.5.3244_56.peg

43. 4-Aminobenzoylglycine Glucuronide beta-glucuronidase (AMN_B_GLY_GLC_GLCAASE)
   4-Aminobenzoylglycine Glucuronide + H2O → 4-Aminobenzoylglycine + D-glucuronate  (cytosol)
   Genes: 869687.5.3244_56.peg

44. atorvastatin-acyl-glucuronide / G2 beta-glucuronidase (ATVACYLGLUC_GLCAASE)
   atorvastatin-acyl-glucuronide / G2 → atorvastatin-lactone + D-glucuronate  (cytosol)
   Genes: 869687.5.3244_56.peg

45. atorvastatin-ether-glucuronide -G1 beta-glucuronidase (ATVETHGLUC_GLCAASE)
   atorvastatin-ether-glucuronide -G1 + 2 H2O → atorvastatin-acid + 2 D-glucuronate  (cytosol)
   Genes: 869687.5.3244_56.peg

46. atorvastatin-lactone-ether-glucuronide / G3 beta-glucuronidase (ATVLACGLUC_GLCAASE)
   atorvastatin-lactone-ether-glucuronide / G3 + H2O → atorvastatin-lactone + D-glucuronate  (cytosol)
   Genes: 869687.5.3244_56.peg

47. Bis-(P-Hydroxy-Phenyl)-Pyridyl-2-Methane Glucuronide beta-glucuronidase (BHPM_GLC_GLCAASE)
   Bis-(P-Hydroxy-Phenyl)-Pyridyl-2-Methane Glucuronide + H2O → (Bis-(P-Hydroxyphenyl)-Pyridyl-2-Methane + D-glucuronate + H+  (cytosol)
   Genes: 869687.5.3244_56.peg

48. BILR M10 beta-glucuronidase (BILR_M10_GLCAASE)
   BILR M10 + H2O → BILR 355 + D-glucuronate + H+  (cytosol)
   Genes: 869687.5.3244_56.peg

49. BILR M12 beta-glucuronidase (BILR_M12_GLCAASE)
   BILR M12 + H2O → BILR M7 + D-glucuronate + H+  (cytosol)
   Genes: 869687.5.3244_56.peg

50. BILR M15 beta-glucuronidase (BILR_M15_GLCAASE)
   BILR M15 + H2O → BILR M14 + D-glucuronate + H+  (cytosol)
   Genes: 869687.5.3244_56.peg

51. BILR M16 beta-glucuronidase (BILR_M16_GLCAASE)
   BILR M16 + H2O → BILR 355 + D-glucuronate + H+  (cytosol)
   Genes: 869687.5.3244_56.peg

52. Bosentan Glucuronide beta-glucuronidase (BSN_GLC_GLCAASE)
   Bosentan Glucuronide + H2O → Bosentan + D-glucuronate + H+  (cytosol)
   Genes: 869687.5.3244_56.peg

53. Benzoic Acid Glucuronide beta-glucuronidase (BZ_GLC_GLCAASE)
   Benzoic Acid Glucuronide + H2O → benzoate + D-glucuronate + H+  (cytosol)
   Genes: 869687.5.3244_56.peg

54. Chloramphenicol Microbiota nitroreduction, periplasmatic (CAP_NRepp)
   Chloramphenicol [periplasm] + H+ [cytosol] + NADPH [cytosol] ⇌ H2O [cytosol] + NADP+ [cytosol] + Nitrosochloramphenicol [periplasm]

55. S-carboxy ibuprofen beta-glucuronidase (CARIBUP_S_GLCAASE)
   S-carboxy ibuprofen glucuronide + H2O → S-carboxy ibuprofen + D-glucuronate + H+  (cytosol)
   Genes: 869687.5.3244_56.peg

56. Carbamazepine Glucuronide beta-glucuronidase (CBZ_GLC_GLCAASE)
   Carbamazepine Glucuronide + H2O → Carbamazepine + D-glucuronate  (cytosol)
   Genes: 869687.5.3244_56.peg

57. Cytochrome Cbb3 oxidase (Ubiquinol), periplasmatic (CCOuqpp)
   4 H+ [cytosol] + 0.5 O2 [cytosol] + Ubiquinol-8 [cytosol] → H2O [cytosol] + 4 H+ [periplasm] + Ubiquinone-8 [cytosol]

58. CD6168 Glucuronide beta-glucuronidase (CD6168_GLC_GLCAASE)
   CD6168 Glucuronide + H2O → CD6168 + D-glucuronate + 2 H+  (cytosol)
   Genes: 869687.5.3244_56.peg

59. Chloramphenicol 3-Glucuronide beta-glucuronidase (CHLPHNCL_GLC_GLCAASE)
   Chloramphenicol 3-Glucuronide + H2O → Chloramphenicol + D-glucuronate  (cytosol)
   Genes: 869687.5.3244_56.peg

60. Carboxycelecoxib Glucuronide beta-glucuronidase (CLCXB_C_GLC_GLCAASE)
   Carboxycelecoxib Glucuronide + H2O → Carboxycelecoxib + D-glucuronate + H+  (cytosol)
   Genes: 869687.5.3244_56.peg

61. Celecoxib Glucuronide beta-glucuronidase (CLCXB_GLC_GLCAASE)
   Celecoxib Glucuronide + H2O → Celecoxib + D-glucuronate  (cytosol)
   Genes: 869687.5.3244_56.peg

62. Clopidogrel Acyl-Beta-D-Glucuronide beta-glucuronidase (CLOBI_GLC_GLCAASE)
   Clopidogrel Acyl-Beta-D-Glucuronide + H2O → Clopidogrel Carboxylic Acid + D-glucuronate  (cytosol)
   Genes: 869687.5.3244_56.peg

63. cerivastatin-M1-glucuronide beta-glucuronidase (CVM1GLUC_GLCAASE)
   cerivastatin-M1-glucuronide + H2O → cerivastatin-M1 + D-glucuronate  (cytosol)
   Genes: 869687.5.3244_56.peg

64. cerivastatin-M23-glucuronide beta-glucuronidase (CVM23GLUC_GLCAASE)
   cerivastatin-M23-glucuronide + H2O → cerivastatin-M23 + D-glucuronate  (cytosol)
   Genes: 869687.5.3244_56.peg

65. Clonazepam Microbiota nitroreduction, periplasmatic (CZP_NRepp)
   Clonazepam [periplasm] + 3 H+ [cytosol] + 3 NADPH [cytosol] ⇌ 7-Aminoclonazepam [periplasm] + 2 H2O [cytosol] + 3 NADP+ [cytosol]

66. Deaminated Amiodarone Glucuronide (M14) beta-glucuronidase (DAA_GLC_GLCAASE)
   Deaminated Amiodarone Glucuronide (M14) + H2O → Deaminated Amiodarone (M5) + D-glucuronate  (cytosol)
   Genes: 869687.5.3244_56.peg

67. Diclofenac Acyl Glucuronide beta-glucuronidase (DCF_GLC_GLCAASE)
   Diclofenac Acyl Glucuronide + H2O → Diclofenac + D-glucuronate + H+  (cytosol)
   Genes: 869687.5.3244_56.peg

68. Di-N-Desethylamiodarone Glucuronide Conjugate (DDEA_Glc) beta-glucuronidase (DDEA_GLC_GLCAASE)
   Di-N-Desethylamiodarone Glucuronide Conjugate (DDEA_Glc) + H2O → Di-N-Desethylamiodarone (DDEA) + D-glucuronate  (cytosol)
   Genes: 869687.5.3244_56.peg

69. Desmethylastemozole Glucuronide beta-glucuronidase (DES_ASTZL_GLC_GLCAASE)
   Desmethylastemozole Glucuronide + H2O → Desmethylastemizole + D-glucuronate  (cytosol)
   Genes: 869687.5.3244_56.peg

70. Digoxin 16-Glucuronide beta-glucuronidase (DIGOXIN_GLC_GLCAASE)
   Digoxin 16-Glucuronide + H2O → Digoxin + D-glucuronate + H+  (cytosol)
   Genes: 869687.5.3244_56.peg

71. Deleobuvir Glucuronide beta-glucuronidase (DLB_GLC_GLCAASE)
   Deleobuvir Glucuronide + H2O → Deleobuvir + D-glucuronate + 2 H+  (cytosol)
   Genes: 869687.5.3244_56.peg

72. Donepezil Metabolite M11 beta-glucuronidase (DNPZ_M11_GLCAASE)
   Donepezil Metabolite M11 + H2O → 6-O-Desmethyldonepezil + D-glucuronate  (cytosol)
   Genes: 869687.5.3244_56.peg

73. Donepezil Metabolite M12 beta-glucuronidase (DNPZ_M12_GLCAASE)
   Donepezil Metabolite M12 + H2O → 5-O-Desmethyl Donepezil + D-glucuronate  (cytosol)
   Genes: 869687.5.3244_56.peg

74. Donepezil Metabolite M13 beta-glucuronidase (DNPZ_M13_GLCAASE)
   Donepezil Metabolite M13 + H2O → Donepezil Metabolite M9 + D-glucuronate  (cytosol)
   Genes: 869687.5.3244_56.peg

75. Donepezil Metabolite M14 beta-glucuronidase (DNPZ_M14_GLCAASE)
   Donepezil Metabolite M14 + H2O → Donepezil Metabolite M9 + D-glucuronate  (cytosol)
   Genes: 869687.5.3244_56.peg

76. Etravarine Dihydroxylated Glucuronide beta-glucuronidase (DOH_ETR_GLC_GLCAASE)
   Etravarine Dihydroxylated Glucuronide + H2O → Etravarine Dihydroxylated (M4, M5, M6) + D-glucuronate + H+  (cytosol)
   Genes: 869687.5.3244_56.peg

77. Dihydroxyvoriconazole Glucuronide beta-glucuronidase (DOH_VCZ_GLC_GLCAASE)
   Dihydroxyvoriconazole Glucuronide + H2O → Dihydroxyvoriconazole + D-glucuronate + H+  (cytosol)
   Genes: 869687.5.3244_56.peg

78. Dextrorphan O-Glucuronide beta-glucuronidase (DXO_GLC_GLCAASE)
   Dextrorphan O-Glucuronide + H2O → Dextrorphan + D-glucuronate + H+  (cytosol)
   Genes: 869687.5.3244_56.peg

79. Efavirenz Glucuronide beta-glucuronidase (EFV_GLC_GLCAASE)
   Efavirenz Glucuronide + H2O → Efavirenz + D-glucuronate + H+  (cytosol)
   Genes: 869687.5.3244_56.peg

80. Eltrombopag Glucuronide (M2) beta-glucuronidase (ELTR_GLC_GLCAASE)
   Eltrombopag Glucuronide (M2) + H2O → Eltrombopag + D-glucuronate + H+  (cytosol)
   Genes: 869687.5.3244_56.peg

81. Eltrombopag M4 (Glucuronide Conjugate) beta-glucuronidase (ELTR_M4_GLCAASE)
   Eltrombopag M4 (Glucuronide Conjugate) + H2O → D-glucuronate + H+ + Sb_Y (Intermediate Of M4)  (cytosol)
   Genes: 869687.5.3244_56.peg

82. Estradiol-17-glucuronide beta-glucuronidase (ESTRADIOLGLC_GLCAASE)
   17beta-estradiol 3-glucosiduronic acid + H2O → Estradiol c + D-glucuronate + H+  (cytosol)
   Genes: 869687.5.3244_56.peg

83. Estriol-16-glucuronide beta-glucuronidase (ESTRIOLGLC_GLCAASE)
   16-Glucuronide-estriol + H2O → Estriol c + D-glucuronate + H+  (cytosol)
   Genes: 869687.5.3244_56.peg

84. Estrone-3-glucuronide beta-glucuronidase (ESTRONEGLC_GLCAASE)
   estrone 3-glucosiduronic acid + H2O → Estrone cytosol + D-glucuronate + H+  (cytosol)
   Genes: 869687.5.3244_56.peg

85. Ezetimibe Glucuronide beta-glucuronidase (EZTMB_GLC_GLCAASE)
   Ezetimibe Glucuronide + H2O → Ezetimibe + D-glucuronate  (cytosol)
   Genes: 869687.5.3244_56.peg

86. Cytosine Deaminase (5-Fluorocytosine) (FCSND)
   5-Fluorocytosine + H2O + H+ → 5-Fluorouracil + Ammonium  (cytosol)
   Genes: 869687.5.4291.peg

87. Cytosine Deaminase (5-Fluorocytosine), periplasmatic (FCSNDepp)
   5-Fluorocytosine + H2O + H+ → 5-Fluorouracil + Ammonium  (periplasm)

88. fluvstatin-glucuronide beta-glucuronidase (FVSGLUC_GLCAASE)
   fluvstatin-glucuronide + H2O → fluvastatin + D-glucuronate  (cytosol)
   Genes: 869687.5.3244_56.peg

89. des-isopropyl-dihydro-fluvastatin-tetranor-glucuronide beta-glucuronidase (FVSTETGLU_GLCAASE)
   des-isopropyl-dihydro-fluvastatin-tetranor-glucuronide + H2O → des-isopropyl-dihydro-fluvastatin-tetranor + D-glucuronate  (cytosol)
   Genes: 869687.5.3244_56.peg

90. Galantamine Glucuronide beta-glucuronidase (GLTMN_GLC_GLCAASE)
   Galantamine Glucuronide + H2O → D-glucuronate + Galantamine  (cytosol)
   Genes: 869687.5.3244_56.peg

91. Gemfibrozil 1-O-Beta-Glucuronide beta-glucuronidase (GMFL_GLC_GLCAASE)
   Gemfibrozil 1-O-Beta-Glucuronide + H2O → D-glucuronate + Gemfibrozil + H+  (cytosol)
   Genes: 869687.5.3244_56.peg

92. M3 Glucuronide beta-glucuronidase (GMFL_MIII_GLC_GLCAASE)
   M3 Glucuronide + H2O → D-glucuronate + Gemfibrozil M3 (Benzoic Acid Metabolite) + H+  (cytosol)
   Genes: 869687.5.3244_56.peg

93. M2 Glucuronide beta-glucuronidase (GMFL_MII_GLC_GLCAASE)
   M2 Glucuronide + H2O → D-glucuronate + Gemfibrozil M2 (Benzyl Alcohol Metabolite) + H+  (cytosol)
   Genes: 869687.5.3244_56.peg

94. M1 Glucuronide beta-glucuronidase (GMFL_MI_GLC_GLCAASE)
   M1 Glucuronide + H2O → D-glucuronate + Gemfibrozil M1 (4-Ring Hydroxylated Metabolite) + H+  (cytosol)
   Genes: 869687.5.3244_56.peg

95. glucuronide-thiomethyl-acetaminophen conjugate beta-glucuronidase (GTACMP_GLCAASE)
   glucuronide-thiomethyl-acetaminophen conjugate + H2O → D-glucuronate + thiomethyl-conjugate-acetaminophen  (cytosol)
   Genes: 869687.5.3244_56.peg

96. H+/K+ Gastric/Non-Gastric P-ATPase And ABC ATPase, periplasmatic (HKtpp), EC 3.6.3.10, 3.6.3.12
   ATP [cytosol] + H2O [cytosol] + potassium [periplasm] → ADP [cytosol] + H+ [periplasm] + potassium [cytosol] + phosphate [cytosol]

97. Hesperetin 3 7-Diglucuronide beta-glucuronidase (HST_37_DIGLC_GLCAASE)
   H2O + Hesperetin 3,7-Diglucuronide → D-glucuronate + Hesperetin 7-O-Glucuronide (Aglycone Of Hesperidin)  (cytosol)
   Genes: 869687.5.3244_56.peg

98. Hesperetin 7-O-Glucuronide (Aglycone Of Hesperidin) beta-glucuronidase (HST_7_GLC_GLCAASE)
   H2O + Hesperetin 7-O-Glucuronide (Aglycone Of Hesperidin) → D-glucuronate + Hesperetin  (cytosol)
   Genes: 869687.5.3244_56.peg

99. Hesperetin 3 7-Diglucuronide beta-glucuronidase (HST_37_DIGLC_GLCAASE2)
   H2O + Hesperetin 3,7-Diglucuronide → D-glucuronate + Hesperetin 3-O-Glucuronide (Aglycone Of Hesperidin)  (cytosol)
   Genes: 869687.5.3244_56.peg

100. Hesperetin 3-O-Glucuronide (Aglycone Of Hesperidin) beta-glucuronidase (HST_3_GLC_GLCAASE)
   H2O + Hesperetin 3-O-Glucuronide (Aglycone Of Hesperidin) → D-glucuronate + Hesperetin  (cytosol)
   Genes: 869687.5.3244_56.peg

101. Hesperetin 3-O-Glucuronide 7-Sulfate beta-glucuronidase (HST_3GLC_7S_GLCAASE)
   H2O + Hesperetin 3-O-Glucuronide 7-Sulfate → D-glucuronate + H+ + Hesperetin 7-O-Sulfate  (cytosol)
   Genes: 869687.5.3244_56.peg

102. Hesperetin 7-O-Glucuronide 3-Sulfate beta-glucuronidase (HST_7GLC_3S_GLCAASE)
   H2O + Hesperetin 7-O-Glucuronide 3-Sulfate → D-glucuronate + H+ + Hesperetin 3-O-Sulfate  (cytosol)
   Genes: 869687.5.3244_56.peg

103. ibuprofen acyl glucuronide beta-glucuronidase (IBUPGLUC_GLCAASE)
   H2O + ibuprofen acyl glucuronide → D-glucuronate + H+ + ibuprofen-S  (cytosol)
   Genes: 869687.5.3244_56.peg

104. Indomethacin Glucuronide beta-glucuronidase (IMN_GLC_GLCAASE)
   H2O + Indomethacin Glucuronide → D-glucuronate + H+ + Indomethacin  (cytosol)
   Genes: 869687.5.3244_56.peg

105. Indanyl Glucuronide M1 beta-glucuronidase (INV_M1_GLCAASE)
   H2O + Indanyl Glucuronide M1 → D-glucuronate + H+ + Indinavir  (cytosol)
   Genes: 869687.5.3244_56.peg

106. Isosorbide 5-Mononitrate 2-Beta-D-Glucuronide beta-glucuronidase (ISOSORBIDE_5MN_GLC_GLCAASE)
   H2O + Isosorbide 5-Mononitrate 2-Beta-D-Glucuronide → D-glucuronate + Isosorbide 5-Mononitrate  (cytosol)
   Genes: 869687.5.3244_56.peg

107. Ketoprofen Glucuronide beta-glucuronidase (KPROFEN_GLC_GLCAASE)
   H2O + Ketoprofen Glucuronide → D-glucuronate + H+ + Ketoprofen (2-(3-Benzoylphenyl)Propionic Acid)  (cytosol)
   Genes: 869687.5.3244_56.peg

108. Losartan-N1-glucuronide beta-glucuronidase (LSTN1GLUC_GLCAASE)
   H2O + Losartan-N1-glucuronide → D-glucuronate + H+ + Losartan  (cytosol)
   Genes: 869687.5.3244_56.peg

109. Losartan-M4 (glucuronide derivative) beta-glucuronidase (LSTNM4_GLCAASE)
   H2O + Losartan-M4 (glucuronide derivative) → D-glucuronate + H+ + Losartan-E3174/ losartan-M6  (cytosol)
   Genes: 869687.5.3244_56.peg

110. Losartan-N2-glucuronide / Losartan-M7 beta-glucuronidase (LSTNM7_GLCAASE)
   H2O + Losartan-N2-glucuronide / Losartan-M7 → D-glucuronate + H+ + Losartan  (cytosol)
   Genes: 869687.5.3244_56.peg

111. Midazolam-glucuronide beta-glucuronidase (MDZGLC_GLCAASE)
   H2O + Midazolam-Glucuronide → D-glucuronate + H+ + Midazolam  (cytosol)
   Genes: 869687.5.3244_56.peg

112. Midazolam Glucuronide beta-glucuronidase (MDZ_GLC_GLCAASE)
   H2O + Midazolam Glucuronide → D-glucuronate + Midazolam  (cytosol)
   Genes: 869687.5.3244_56.peg

113. Misonidazole Glucuronide beta-glucuronidase (MISO_GLC_GLCAASE)
   H2O + Misonidazole Glucuronide → D-glucuronate + Misonidazole  (cytosol)
   Genes: 869687.5.3244_56.peg

114. Morphine 3-Glucuronide beta-glucuronidase (MRPHN_3GLC_GLCAASE)
   H2O + Morphine 3-Glucuronide → D-glucuronate + H+ + Morphine  (cytosol)
   Genes: 869687.5.3244_56.peg

115. Morphine 6-Glucuronide beta-glucuronidase (MRPHN_6GLC_GLCAASE)
   H2O + Morphine 6-Glucuronide → D-glucuronate + H+ + Morphine  (cytosol)
   Genes: 869687.5.3244_56.peg

116. Metronidazole Beta-D-Glucuronide beta-glucuronidase (MTZ_GLC_GLCAASE)
   H2O + Metronidazole Beta-D-Glucuronide → D-glucuronate + Metronidazole  (cytosol)
   Genes: 869687.5.3244_56.peg

117. Nisoldipine (M5) Glucuronide beta-glucuronidase (NSLDP_M5_GLC_GLCAASE)
   H2O + Nisoldipine (M5) Glucuronide → D-glucuronate + H+ + Nisoldipine (M5)  (cytosol)
   Genes: 869687.5.3244_56.peg

118. Norverapamil Glucuronide beta-glucuronidase (NVERP_GLC_GLCAASE)
   H2O + H+ + Norverapamil Glucuronide → D-glucuronate + Norverapamil  (cytosol)
   Genes: 869687.5.3244_56.peg

119. beta-glucuronidase reaction product export Norverapamil, periplasmatic (NVERPtepp)
   Norverapamil [cytosol] → Norverapamil [periplasm]

120. Nitrazepam Microbiota nitroreduction, periplasmatic (NZP_NRepp)
   3 H+ [periplasm] + 3 NADPH [cytosol] + Nitrazepam, Benzalin, Neozepam [periplasm] ⇌ 7-Amino Nitrozepam [periplasm] + 2 H2O [periplasm] + 3 NADP+ [cytosol]

121. N-Hydroxylated Phenacetin Glucuronide beta-glucuronidase (N_OH_PHTN_GLC_GLCAASE)
   N-Hydroxylated Phenacetin Glucuronide + H2O → N-Hydroxylated Phenacetin + D-glucuronate  (cytosol)
   Genes: 869687.5.3244_56.peg

122. O-Desmethylepigalantamine Glucuronide beta-glucuronidase (ODSM_EGLTMN_GLC_GLCAASE)
   H2O + O-Desmethylepigalantamine Glucuronide → D-glucuronate + O-Desmethylepigalantamine  (cytosol)
   Genes: 869687.5.3244_56.peg

123. O-Desmethylgalantamine Glucuronide beta-glucuronidase (ODSM_GLTMN_GLC_GLCAASE)
   H2O + O-Desmethylgalantamine Glucuronide → D-glucuronate + O-Desmethylgalantamine  (cytosol)
   Genes: 869687.5.3244_56.peg

124. Etravarine Monohydroxylated Glucuronide (M7) beta-glucuronidase (OH_ETR_GLC_GLCAASE)
   H2O + Etravarine Monohydroxylated Glucuronide (M7) → D-glucuronate + H+ + Etravarine Monohydroxylated (M1, M2, M3)  (cytosol)
   Genes: 869687.5.3244_56.peg

125. Phenobarbital O-Glucuronide beta-glucuronidase (OH_PBL_GLC_GLCAASE)
   H2O + Phenobarbital O-Glucuronide → D-glucuronate + P-Hydroxyphenobarbital  (cytosol)
   Genes: 869687.5.3244_56.peg

126. 3-(3-Hydroxyphenyl)Propionate Glucuronide beta-glucuronidase (PHPPA_GLC_GLCAASE)
   H2O + 3-(3-Hydroxyphenyl)Propionate Glucuronide → D-glucuronate + p-hydroxyphenylpropionic acid  (cytosol)
   Genes: 869687.5.3244_56.peg

127. Phenacetin Glucuronide beta-glucuronidase (PHTN_GLC_GLCAASE)
   H2O + Phenacetin Glucuronide → N-Hydroxylated Phenacetin + D-glucuronate  (cytosol)
   Genes: 869687.5.3244_56.peg

128. Probenecid Acyl Beta-D-Glucuronide beta-glucuronidase (PROB_GLC_GLCAASE)
   H2O + Probenecid Acyl Beta-D-Glucuronide → D-glucuronate + H+ + Probenecid  (cytosol)
   Genes: 869687.5.3244_56.peg

129. Prontosil Glucuronide beta-glucuronidase (PRONT_GLC_GLCAASE)
   H2O + Prontosil Glucuronide → D-glucuronate + Prontosil  (cytosol)
   Genes: 869687.5.3244_56.peg

130. Propranolol Glucuronide beta-glucuronidase (PROPL_GLC_GLCAASE)
   H2O + Propranolol Glucuronide → D-glucuronate + Propranolol  (cytosol)
   Genes: 869687.5.3244_56.peg

131. Paroxetine Mii Glucuronide beta-glucuronidase (PRX_MII_GLC_GLCAASE)
   H2O + Paroxetine Mii Glucuronide → D-glucuronate + H+ + Paroxetine Mii  (cytosol)
   Genes: 869687.5.3244_56.peg

132. Paroxetine Mi Glucuronide beta-glucuronidase (PRX_MI_GLC_GLCAASE)
   H2O + Paroxetine Mi Glucuronide → D-glucuronate + H+ + Paroxetine Mi  (cytosol)
   Genes: 869687.5.3244_56.peg

133. pitavastatin-glucuronide beta-glucuronidase (PTVSTGLUC_GLCAASE)
   2 H2O + pitavastatin-glucuronide → 2 D-glucuronate + 2 H+ + pitavastatin  (cytosol)
   Genes: 869687.5.3244_56.peg

134. pravastatin glucuronide beta-glucuronidase (PVSGLUC_GLCAASE)
   H2O + pravastatin glucuronide → D-glucuronate + pravastatin  (cytosol)
   Genes: 869687.5.3244_56.peg

135. Lactam N-Glucuronide Of R406 beta-glucuronidase (R406_GLC_GLCAASE)
   H2O + Lactam N-Glucuronide Of R406 → D-glucuronate + H+ + R406  (cytosol)
   Genes: 869687.5.3244_56.peg

136. Glucuronide R529 beta-glucuronidase (R529_GLC_GLCAASE)
   H2O + Glucuronide R529 → D-glucuronate + H+ + R529  (cytosol)
   Genes: 869687.5.3244_56.peg

137. Regorafenib-glucuronide beta-glucuronidase (REGFNB_GLC_GLCAASE)
   H2O + regorafenib-N-ß-glucuronide → D-glucuronate + H+ + Regorafenib  (cytosol)
   Genes: 869687.5.3244_56.peg

138. Repaglinide Acyl-Beta-D-Glucuronide beta-glucuronidase (REP_GLC_GLCAASE)
   H2O + Repaglinide Acyl-Beta-D-Glucuronide → D-glucuronate + H+ + Repaglinide  (cytosol)
   Genes: 869687.5.3244_56.peg

139. SKF 104557 Carbamyl Glucuronide beta-glucuronidase (RPN_104557_CB_GLC_GLCAASE)
   H2O + SKF 104557 Carbamyl Glucuronide → CO2 + D-glucuronate + H+ + SKF 104557 (N-Despropyl Ropinirole)  (cytosol)
   Genes: 869687.5.3244_56.peg

140. SKF 96990 Glucuronide beta-glucuronidase (RPN_96990_GLC_GLCAASE)
   H2O + SKF 96990 Glucuronide → D-glucuronate + SKF 96990  (cytosol)
   Genes: 869687.5.3244_56.peg

141. SKF 89124 Glucuronide beta-glucuronidase (RPN_OH_GLC_GLCAASE)
   H2O + SKF 89124 Glucuronide → D-glucuronate + Hydroxy Ropinirole  (cytosol)
   Genes: 869687.5.3244_56.peg

142. rosuvastatin-glucuronide beta-glucuronidase (RSVGLUC_GLCAASE)
   2 H2O + rosuvastatin-glucuronide → 2 D-glucuronate + 2 H+ + rosuvastatin  (cytosol)
   Genes: 869687.5.3244_56.peg

143. R-6-Hydroxywarfarin Glucuronate beta-glucuronidase (R_6OH_WARF_GLC_GLCAASE)
   R-6-Hydroxywarfarin Glucuronate + H2O → R-6-Hydroxywarfarin + D-glucuronate + 2 H+  (cytosol)
   Genes: 869687.5.3244_56.peg

144. R-7-Hydroxy Warfarin Glucuronate beta-glucuronidase (R_7OH_WARF_GLC_GLCAASE)
   R-7-Hydroxy Warfarin Glucuronate + H2O → R-7-Hydroxywarfarin + D-glucuronate + 2 H+  (cytosol)
   Genes: 869687.5.3244_56.peg

145. R-8-Hydroxywarfarin Glucuronate beta-glucuronidase (R_8OH_WARF_GLC_GLCAASE)
   R-8-Hydroxywarfarin Glucuronate + H2O → R-8-Hydroxywarfarin + D-glucuronate + 2 H+  (cytosol)
   Genes: 869687.5.3244_56.peg

146. SCH 488128 beta-glucuronidase (SCH_488128_GLCAASE)
   H2O + SCH 488128 → Ezetimibe + D-glucuronate  (cytosol)
   Genes: 869687.5.3244_56.peg

147. SCH 57871 Glucuronide beta-glucuronidase (SCH_57871_GLC_GLCAASE)
   H2O + SCH 57871 Glucuronide → D-glucuronate + SCH 57871  (cytosol)
   Genes: 869687.5.3244_56.peg

148. Selenate reductase (2-demethylmenaquinone), periplasmatic (SELRdmqpp)
   2-Demethylmenaquinol 8 [cytosol] + selenate [periplasm] → 2-Demethylmenaquinone 8 [cytosol] + H2O [periplasm] + selenite [periplasm]

149. Selenate reductase (Menaquinol), periplasmatic (SELRmqpp)
   Menaquinol 8 [cytosol] + selenate [periplasm] → H2O [periplasm] + Menaquinone 8 [cytosol] + selenite [periplasm]

150. Nw 1689 Acyl Glucuronide beta-glucuronidase (SFND_1689_GLC_GLCAASE)
   H2O + Nw 1689 Acyl Glucuronide → D-glucuronate + H+ + Nw 1689 (N-Dealkylated Safinamide)  (cytosol)
   Genes: 869687.5.3244_56.peg

151. Sulfathiazole Glucuronide beta-glucuronidase (SFTZ_GLC_GLCAASE)
   H2O + Sulfathiazole Glucuronide → D-glucuronate + Sulfathiazole  (cytosol)
   Genes: 869687.5.3244_56.peg

152. simvastatin-acyl-glucuronide beta-glucuronidase (SIMVGLUC_GLCAASE)
   H2O + simvastatin-acyl-glucuronide → D-glucuronate + H+ + simvastatin dihydroxy acid form  (cytosol)
   Genes: 869687.5.3244_56.peg

153. 2-Sulfamoylacetylphenol Glucuronide beta-glucuronidase (SMAP_GLC_GLCAASE)
   H2O + 2-Sulfamoylacetylphenol Glucuronide → D-glucuronate + H+ + 2-Sulfamoylacetylphenol  (cytosol)
   Genes: 869687.5.3244_56.peg

154. SN38 glucuronide beta-glucuronidase (SN38G_GLCAASE)
   H2O + SN38 glucuronide → D-glucuronate + H+ + SN-38  (cytosol)
   Genes: 869687.5.3244_56.peg

155. Sulfinpyrazone Glucuronide beta-glucuronidase (SPZ_GLC_GLCAASE)
   H2O + Sulfinpyrazone Glucuronide → D-glucuronate + Sulfinpyrazone  (cytosol)
   Genes: 869687.5.3244_56.peg

156. Sulfinpyrazone Sulfone Glucuronide beta-glucuronidase (SPZ_SFN_GLC_GLCAASE)
   H2O + Sulfinpyrazone Sulfone Glucuronide → D-glucuronate + Sulfinpyrazone Sulfone  (cytosol)
   Genes: 869687.5.3244_56.peg

157. Sitagliptin M3 (Ether Glucuronide Conjugate Of A Hydroxylated Derivative) beta-glucuronidase (STG_M3_GLCAASE)
   H2O + Sitagliptin M3 (Ether Glucuronide Conjugate Of A Hydroxylated Derivative) → D-glucuronate + Sitagliptin  (cytosol)
   Genes: 869687.5.3244_56.peg

158. Sitagliptin M4 (N-Carbomyl Glucuronide Conjugate) beta-glucuronidase (STG_M4_GLCAASE)
   H2O + H+ + Sitagliptin M4 (N-Carbomyl Glucuronide Conjugate) → CO2 + D-glucuronate + Sitagliptin  (cytosol)
   Genes: 869687.5.3244_56.peg

159. S-4-Hydroxywarfarin Glucuronate beta-glucuronidase (S_4OH_WARF_GLC_GLCAASE)
   S-4-Hydroxywarfarin Glucuronate + H2O → S-4-Hydroxywarfarin + D-glucuronate + 2 H+  (cytosol)
   Genes: 869687.5.3244_56.peg

160. S-6-Hydroxywarfarin Glucuronate beta-glucuronidase (S_6OH_WARF_GLC_GLCAASE)
   S-6-Hydroxywarfarin Glucuronate + H2O → S-6-Hydroxywarfarin + D-glucuronate + 2 H+  (cytosol)
   Genes: 869687.5.3244_56.peg

161. N-(2-Methyl-3-Chlorophenyl)-Anthranilic Acid beta-glucuronidase (TAT_GLCAASE)
   H2O + N-(2-Methyl-3-Chlorophenyl)-Anthranilic Acid → D-glucuronate + H+ + Tolfenamic Acid  (cytosol)
   Genes: 869687.5.3244_56.peg

162. Troglitazone Glucuronide beta-glucuronidase (TGZ_GLC_GLCAASE)
   H2O + Troglitazone Glucuronide → D-glucuronate + Troglitazone  (cytosol)
   Genes: 869687.5.3244_56.peg

163. NAD(P) transhydrogenase, periplasmatic (THD2pp), EC 1.6.1.1
   2 H+ [periplasm] + NADH [cytosol] + NADP+ [cytosol] → 2 H+ [cytosol] + NAD+ [cytosol] + NADPH [cytosol]

164. N-(2-Hydroxymethyl-3-Chlorophenyl)-Anthranilic Acid beta-glucuronidase (TLF_A_M1_GLCAASE)
   H2O + N-(2-Hydroxymethyl-3-Chlorophenyl)-Anthranilic Acid → D-glucuronate + H+ + Tolfenamic Acid 2  (cytosol)
   Genes: 869687.5.3244_56.peg

165. N-(2-Hydroxymethyl-3-Chloro-4-Hydroxyphenyl)-Anthranilic Acid beta-glucuronidase (TLF_A_M2_GLCAASE)
   H2O + N-(2-Hydroxymethyl-3-Chloro-4-Hydroxyphenyl)-Anthranilic Acid → D-glucuronate + H+ + Tolfenamic Acid 2A  (cytosol)
   Genes: 869687.5.3244_56.peg

166. N-(2-Formyl-3-Chlorophenyl) Anthranilic Acid beta-glucuronidase (TLF_A_M3_GLCAASE)
   H2O + N-(2-Formyl-3-Chlorophenyl) Anthranilic Acid → D-glucuronate + H+ + Tolfenamic Acid 3  (cytosol)
   Genes: 869687.5.3244_56.peg

167. Tolfenamic Acid M4A beta-glucuronidase (TLF_A_M4A_GLCAASE)
   H2O + Tolfenamic Acid M4A → D-glucuronate + H+ + Tolfenamic Acid 1A  (cytosol)
   Genes: 869687.5.3244_56.peg

168. N-(2-Methyl-3- Chloro-4-Hydroxyphenyl)-Anthranilic Acid beta-glucuronidase (TLF_A_M4_GLCAASE)
   H2O + N-(2-Methyl-3- Chloro-4-Hydroxyphenyl)-Anthranilic Acid → D-glucuronate + H+ + Tolfenamic Acid 1A  (cytosol)
   Genes: 869687.5.3244_56.peg

169. Tolfenamic Acid M5A beta-glucuronidase (TLF_A_M5A_GLCAASE)
   H2O + Tolfenamic Acid M5A → D-glucuronate + Tolfenamic Acid 1B  (cytosol)
   Genes: 869687.5.3244_56.peg

170. Tolfenamic Acid M5B beta-glucuronidase (TLF_A_M5B_GLCAASE)
   H2O + Tolfenamic Acid M5B → D-glucuronate + N-(2-Methyl-3-Chloro-5-Hydroxyphenyl)-Anthranilic Acid  (cytosol)
   Genes: 869687.5.3244_56.peg

171. N-(2-Methyl-3-Chloro-5-Hydroxyphenyl)-Anthranilic Acid beta-glucuronidase (TLF_A_M5_GLCAASE)
   H2O + N-(2-Methyl-3-Chloro-5-Hydroxyphenyl)-Anthranilic Acid → D-glucuronate + H+ + Tolfenamic Acid 1B  (cytosol)
   Genes: 869687.5.3244_56.peg

172. N-(2-Carboxy-3-Chlorophenyl)-Anthranilic Acid beta-glucuronidase (TLF_A_M6_GLCAASE)
   H2O + N-(2-Carboxy-3-Chlorophenyl)-Anthranilic Acid → D-glucuronate + H+ + Tolfenamic Acid 4  (cytosol)
   Genes: 869687.5.3244_56.peg

173. N-(2-Methyl-3-Chloro-4-Metoxyphenyl)-Anthranilic Acid beta-glucuronidase (TLF_A_M9_GLCAASE)
   H2O + N-(2-Methyl-3-Chloro-4-Metoxyphenyl)-Anthranilic Acid → D-glucuronate + H+ + Tolfenamic Acid 1X  (cytosol)
   Genes: 869687.5.3244_56.peg

174. Telmisartan Glucuronide beta-glucuronidase (TLMS_GLC_GLCAASE)
   H2O + Telmisartan Glucuronide → D-glucuronate + H+ + Telmisartan  (cytosol)
   Genes: 869687.5.3244_56.peg

175. Tolcapone N-Acetyl Amino Glucuronide beta-glucuronidase (TOLCP_AC_GLC_GLCAASE)
   H2O + Tolcapone N-Acetyl Amino Glucuronide → D-glucuronate + Tolcapone N-Acetyl Amino Metabolite  (cytosol)
   Genes: 869687.5.3244_56.peg

176. Tolcapone Amine Glucuronide beta-glucuronidase (TOLCP_AM_GLC_GLCAASE)
   H2O + Tolcapone Amine Glucuronide → D-glucuronate + Tolcapone Amine Derivative  (cytosol)
   Genes: 869687.5.3244_56.peg

177. Tolcapone 3-Beta-D-Glucuronide beta-glucuronidase (TOLCP_GLC_GLCAASE)
   H2O + Tolcapone 3-Beta-D-Glucuronide → D-glucuronate + Tolcapone  (cytosol)
   Genes: 869687.5.3244_56.peg

178. Tempol 1-O-Glucuronide And 4-O-Glucoside beta-glucuronidase (TPNO_1GLC_4G_GLCAASE)
   H2O + Tempol 1-O-Glucuronide And 4-O-Glucoside → D-glucuronate + H+ + Tempol 4-O-Glucoside  (cytosol)
   Genes: 869687.5.3244_56.peg

179. Tempol 4-O-Glucuronide beta-glucuronidase (TPNO_4GLC_GLCAASE)
   H2O + Tempol 4-O-Glucuronide → D-glucuronate + H+ + Tempol Hydroxylamine  (cytosol)
   Genes: 869687.5.3244_56.peg

180. thiomethyl-sulphoxide-acetaminophen-glucuronide beta-glucuronidase (TSACMGLUC_GLCAASE)
   H2O + thiomethyl-sulphoxide-acetaminophen-glucuronide → D-glucuronate + thiomethyl-sulphoxide-conjugate-acetaminophen  (cytosol)
   Genes: 869687.5.3244_56.peg

181. Eltrombopag M3 (Glucuronide Conjugate) beta-glucuronidase (ELTR_M3_GLCAASE)
   2 S-Adenosyl-L-homocysteine + Eltrombopag M3 (Glucuronide Conjugate) + 4 H+ + 2 NADH → 2 S-Adenosyl-L-methionine + D-glucuronate + 2 NAD+ + Sb-611855 (Intermediate Of M3)  (cytosol)
   Genes: 869687.5.3244_56.peg

182. glucuronide-conjugate of 3-methoxy-acetaminophen beta-glucuronidase (GLC3MEACP_GLCAASE)
   S-Adenosyl-L-methionine + glucuronide-conjugate of 3-methoxy-acetaminophen + H2O → 3-methoxy-acetaminophen + S-Adenosyl-L-homocysteine + D-glucuronate + H+  (cytosol)
   Genes: 869687.5.3244_56.peg

Genes: 869687.5.3244_56.peg, 869687.5.4291.peg